Reactions with no subsystem in an organism or community that the file does not name (part 2 of 3)
Subsystem of S92_minglc_871_04-11-2021 (andreas-wagner-uzh/community-assembly-2022), a genome-scale metabolic model of an organism or community that the file does not name. It holds 741 reactions.

224. 3-Oxo-pimeloyl-[ACP] methyl ester synthase (ijo1366_OPMEACPS)
   H+ + Malonyl-acyl-carrierprotein- + Glutaryl-[acyl-carrier protein] methyl ester -> CO2 + ACP + 3-Oxo-pimeloyl-[acyl-carrier protein] methyl ester  (cytosol)

225. ijo1366_ECOLI_206_UAGAAT
   uacgam + 3hmrsACP <-> ACP + u3aga  (cytosol)

226. ijo1366_ECOLI_333_AACPS9
   ATP + ACP + octa -> PPi + AMP + ocACP  (cytosol)

227. ijo1366_ECOLI_882_3OAS100
   H+ + Malonyl-acyl-carrierprotein- + ocACP -> CO2 + ACP + 3-oxodecanoyl-acp  (cytosol)

228. ijo1366_ECOLI_336_MCOATA
   Malonyl-CoA + ACP <-> CoA + Malonyl-acyl-carrierprotein-  (cytosol)

229. ijo1366_ECOLI_677_3OAS140
   H+ + Malonyl-acyl-carrierprotein- + ddcaACP -> CO2 + ACP + 3omrsACP  (cytosol)

230. ijo1366_ECOLI_233_3OAR140
   NADPH + H+ + 3omrsACP <-> NADP + 3hmrsACP  (cytosol)

231. ijo1366_ECOLI_204_3HAD140
   3hmrsACP -> H2O + tmrs2eACP  (cytosol)

232. ijo1366_ECOLI_902_EAR140x
   NADH + H+ + tmrs2eACP -> NAD + myrsACP  (cytosol)

233. ijo1366_ECOLI_881_3OAS160
   H+ + Malonyl-acyl-carrierprotein- + myrsACP -> CO2 + ACP + 3opalmACP  (cytosol)

234. ijo1366_ECOLI_238_3OAR160
   NADPH + H+ + 3opalmACP <-> NADP + 3hpalmACP  (cytosol)

235. ijo1366_ECOLI_213_3HAD160
   3hpalmACP -> H2O + tpalm2eACP  (cytosol)

236. ijo1366_ECOLI_905_EAR160x
   NADH + H+ + tpalm2eACP -> NAD + palmACP  (cytosol)

237. Acyl-(acyl carrier protein):phosphate acyltransferase (C16:0) (ijo1366_ACPPAT160)
   Phosphate + H+ + palmACP -> ACP + Hexadecanoyl-phosphate (n-C16:0)  (cytosol)

238. Acyl-phosphate:glycerol-3-phosphate acyltransferase (C16:0) (ijo1366_APG3PAT160)
   Glycerol-3-phosphate + Hexadecanoyl-phosphate (n-C16:0) -> 1-hexadecanoyl-sn-glycerol 3-phosphate + Phosphate + H+  (cytosol)

239. ijo1366_ECOLI_57_AGPAT160
   1-hexadecanoyl-sn-glycerol 3-phosphate + palmACP -> ACP + 1,2-dihexadecanoyl-sn-glycerol 3-phosphate  (cytosol)

240. ijo1366_ECOLI_988_PAPA160
   H2O + 1,2-dihexadecanoyl-sn-glycerol 3-phosphate -> 1,2-Diacyl-sn-glycerol (dihexadecanoyl, n-C16:0) + Phosphate  (cytosol)

241. ijo1366_ECOLI_644_DASYN160
   CTP + H+ + 1,2-dihexadecanoyl-sn-glycerol 3-phosphate -> PPi + CDP-1,2-dihexadecanoylglycerol  (cytosol)

242. ijo1366_ECOLI_601_PSSA160
   L-Serine + CDP-1,2-dihexadecanoylglycerol -> CMP + H+ + Phosphatidylserine (dihexadecanoyl, n-C16:0)  (cytosol)

243. ijo1366_ECOLI_928_PSD160
   H+ + Phosphatidylserine (dihexadecanoyl, n-C16:0) -> CO2 + Phosphatidylethanolamine (dihexadecanoyl, n-C16:0)  (cytosol)

244. ijo1366_ECOLI_599_PGSA160
   Glycerol-3-phosphate + CDP-1,2-dihexadecanoylglycerol -> CMP + H+ + Phosphatidylglycerophosphate (dihexadecanoyl, n-C16:0)  (cytosol)

245. ijo1366_ECOLI_998_PGPP160
   H2O + Phosphatidylglycerophosphate (dihexadecanoyl, n-C16:0) -> Phosphate + Phosphatidylglycerol (dihexadecanoyl, n-C16:0)  (cytosol)

246. ijo1366_ECOLI_918_EAR160y
   NADPH + H+ + tpalm2eACP -> NADP + palmACP  (cytosol)

247. ijo1366_ECOLI_838_G3PAT140
   Glycerol-3-phosphate + myrsACP -> 1-tetradecanoyl-sn-glycerol 3-phosphate + ACP  (cytosol)

248. ijo1366_ECOLI_205_U23GAAT
   3hmrsACP + u3hga -> H+ + ACP + u23ga  (cytosol)

249. ijo1366_ECOLI_1074_LPADSS
   u23ga + lipidX -> udp + H+ + lipidAds  (cytosol)

250. ijo1366_ECOLI_537_TDSK
   ATP + lipidAds -> ADP + H+ + 2,3,2'3'-Tetrakis(beta-hydroxymyristoyl)-D-glucosaminyl-1,6-beta-D-glucosamine 1,4'-bisphosphate  (cytosol)

251. ijo1366_ECOLI_627_MOAT
   ckdo + 2,3,2'3'-Tetrakis(beta-hydroxymyristoyl)-D-glucosaminyl-1,6-beta-D-glucosamine 1,4'-bisphosphate -> CMP + H+ + kdolipid4  (cytosol)

252. ijo1366_ECOLI_626_MOAT2
   kdolipid4 + ckdo -> CMP + H+ + kdo2lipid4  (cytosol)

253. ijo1366_ECOLI_1029_USHD
   H2O + u23ga -> 2 H+ + ump + lipidX  (cytosol)

254. ijo1366_ECOLI_571_UMPK
   ATP + ump <-> ADP + udp  (cytosol)

255. ijo1366_ECOLI_667_3OAS120
   H+ + Malonyl-acyl-carrierprotein- + Decanoyl-ACP -> CO2 + ACP + 3oddecACP  (cytosol)

256. ijo1366_ECOLI_228_3OAR120
   NADPH + H+ + 3oddecACP <-> NADP + 3hddecACP  (cytosol)

257. ijo1366_ECOLI_197_3HAD120
   3hddecACP -> H2O + tddec2eACP  (cytosol)

258. ijo1366_ECOLI_899_EAR120x
   NADH + H+ + tddec2eACP -> NAD + ddcaACP  (cytosol)

259. ijo1366_ECOLI_301_KAS15
   Acetyl-CoA + H+ + Malonyl-acyl-carrierprotein- -> CoA + CO2 + actACP  (cytosol)

260. ijo1366_ECOLI_338_3OAR40
   NADPH + H+ + actACP <-> NADP + 3haACP  (cytosol)

261. ijo1366_ECOLI_185_3HAD40
   3haACP -> H2O + but2eACP  (cytosol)

262. ijo1366_ECOLI_583_EAR40x
   NADH + H+ + but2eACP -> NAD + Butyryl-ACP  (cytosol)

263. ijo1366_ECOLI_585_3OAS60
   H+ + Malonyl-acyl-carrierprotein- + Butyryl-ACP -> CO2 + ACP + 3-Oxohexanoyl-[acp]  (cytosol)

264. ijo1366_ECOLI_232_3OAR60
   NADPH + H+ + 3-Oxohexanoyl-[acp] <-> NADP + 3hhexACP  (cytosol)

265. ijo1366_ECOLI_203_3HAD60
   3hhexACP -> H2O + thex2eACP  (cytosol)

266. ijo1366_ECOLI_901_EAR60x
   NADH + H+ + thex2eACP -> NAD + Hexanoyl-ACP  (cytosol)

267. ijo1366_ECOLI_874_3OAS80
   H+ + Malonyl-acyl-carrierprotein- + Hexanoyl-ACP -> CO2 + ACP + 3-oxooctanoyl-acp  (cytosol)

268. ijo1366_ECOLI_235_3OAR80
   NADPH + H+ + 3-oxooctanoyl-acp <-> NADP + 3hoctACP  (cytosol)

269. ijo1366_ECOLI_210_3HAD80
   3hoctACP -> H2O + toct2eACP  (cytosol)

270. ijo1366_ECOLI_916_EAR80y
   NADPH + H+ + toct2eACP -> NADP + ocACP  (cytosol)

271. ijo1366_ECOLI_590_3OAS121
   H+ + Malonyl-acyl-carrierprotein- + Cis-dec-3-enoyl-[acyl-carrier protein] (n-C10:1) -> 3-oxo-cis-dodec-5-enoyl-[acyl-carrier protein] + CO2 + ACP  (cytosol)

272. ijo1366_ECOLI_222_3OAR121
   3-oxo-cis-dodec-5-enoyl-[acyl-carrier protein] + NADPH + H+ -> (R)-3-hydroxy-cis-dodec-5-enoyl-[acyl-carrier protein] + NADP  (cytosol)

273. ijo1366_ECOLI_188_3HAD121
   (R)-3-hydroxy-cis-dodec-5-enoyl-[acyl-carrier protein] -> H2O + Trans-3-cis-5-dodecenoyl-[acyl-carrier protein]  (cytosol)

274. ijo1366_ECOLI_909_EAR121y
   NADPH + H+ + Trans-3-cis-5-dodecenoyl-[acyl-carrier protein] -> NADP + Cis-dodec-5-enoyl-[acyl-carrier protein] (n-C12:1)  (cytosol)

275. ijo1366_ECOLI_589_3OAS141
   H+ + Malonyl-acyl-carrierprotein- + Cis-dodec-5-enoyl-[acyl-carrier protein] (n-C12:1) -> 3-oxo-cis-myristol-7-eoyl-[acyl-carrier protein] + CO2 + ACP  (cytosol)

276. ijo1366_ECOLI_223_3OAR141
   3-oxo-cis-myristol-7-eoyl-[acyl-carrier protein] + NADPH + H+ -> (R)-3-hydroxy-cis-myristol-7-eoyl-[acyl-carrier protein] + NADP  (cytosol)

277. ijo1366_ECOLI_190_3HAD141
   (R)-3-hydroxy-cis-myristol-7-eoyl-[acyl-carrier protein] -> H2O + Trans-3-cis-7-myristoleoyl-[acyl-carrier protein]  (cytosol)

278. ijo1366_ECOLI_897_EAR141x
   NADH + H+ + Trans-3-cis-7-myristoleoyl-[acyl-carrier protein] -> NAD + Cis-tetradec-7-enoyl-[acyl-carrier protein] (n-C14:1)  (cytosol)

279. Acyl-(acyl carrier protein):phosphate acyltransferase (C14:1) (ijo1366_ACPPAT141)
   Phosphate + H+ + Cis-tetradec-7-enoyl-[acyl-carrier protein] (n-C14:1) -> ACP + Tetradecanoyl-phosphate (n-C14:1)  (cytosol)

280. Acyl-phosphate:glycerol-3-phosphate acyltransferase (C14:1) (ijo1366_APG3PAT141)
   Glycerol-3-phosphate + Tetradecanoyl-phosphate (n-C14:1) -> 1-tetradec-7-enoyl-sn-glycerol 3-phosphate + Phosphate + H+  (cytosol)

281. ijo1366_ECOLI_844_G3PAT141
   Glycerol-3-phosphate + Cis-tetradec-7-enoyl-[acyl-carrier protein] (n-C14:1) -> 1-tetradec-7-enoyl-sn-glycerol 3-phosphate + ACP  (cytosol)

282. ijo1366_ECOLI_884_3OAS161
   H+ + Malonyl-acyl-carrierprotein- + Cis-tetradec-7-enoyl-[acyl-carrier protein] (n-C14:1) -> 3-oxo-cis-palm-9-eoyl-[acyl-carrier protein] + CO2 + ACP  (cytosol)

283. ijo1366_ECOLI_224_3OAR161
   3-oxo-cis-palm-9-eoyl-[acyl-carrier protein] + NADPH + H+ -> (R)-3-hydroxy-cis-palm-9-eoyl-[acyl-carrier protein] + NADP  (cytosol)

284. ijo1366_ECOLI_191_3HAD161
   (R)-3-hydroxy-cis-palm-9-eoyl-[acyl-carrier protein] -> H2O + Trans-3-cis-9-palmitoleoyl-[acyl-carrier protein]  (cytosol)

285. ijo1366_ECOLI_911_EAR161y
   NADPH + H+ + Trans-3-cis-9-palmitoleoyl-[acyl-carrier protein] -> NADP + Cis-hexadec-9-enoyl-[acyl-carrier protein] (n-C16:1)  (cytosol)

286. ijo1366_ECOLI_836_G3PAT161
   Glycerol-3-phosphate + Cis-hexadec-9-enoyl-[acyl-carrier protein] (n-C16:1) -> 1-hexadec-9-enoyl-sn-glycerol 3-phosphate + ACP  (cytosol)

287. ijo1366_ECOLI_56_AGPAT161
   1-hexadec-9-enoyl-sn-glycerol 3-phosphate + Cis-hexadec-9-enoyl-[acyl-carrier protein] (n-C16:1) -> ACP + 1,2-dihexadec-9-enoyl-sn-glycerol 3-phosphate  (cytosol)

288. ijo1366_ECOLI_645_DASYN161
   CTP + H+ + 1,2-dihexadec-9-enoyl-sn-glycerol 3-phosphate -> PPi + CDP-1,2-dihexadec-9-enoylglycerol  (cytosol)

289. ijo1366_ECOLI_598_PSSA161
   L-Serine + CDP-1,2-dihexadec-9-enoylglycerol -> CMP + H+ + Phosphatidylserine (dihexadec-9-enoyl, n-C16:1)  (cytosol)

290. ijo1366_ECOLI_929_PSD161
   H+ + Phosphatidylserine (dihexadec-9-enoyl, n-C16:1) -> CO2 + Phosphatidylethanolamine (dihexadec-9enoyl, n-C16:1)  (cytosol)

291. ijo1366_ECOLI_936_FA161ACPHi
   H2O + Cis-hexadec-9-enoyl-[acyl-carrier protein] (n-C16:1) -> H+ + ACP + Hexadecenoate (n-C16:1)  (cytosol)

292. ijo1366_ECOLI_93_2AGPEAT161
   2-Acyl-sn-glycero-3-phosphoethanolamine (n-C16:1) + ATP + Hexadecenoate (n-C16:1) -> PPi + AMP + Phosphatidylethanolamine (dihexadec-9enoyl, n-C16:1)  (cytosol)

293. ijo1366_ECOLI_896_EAR121x
   NADH + H+ + Trans-3-cis-5-dodecenoyl-[acyl-carrier protein] -> NAD + Cis-dodec-5-enoyl-[acyl-carrier protein] (n-C12:1)  (cytosol)

294. ijo1366_ECOLI_229_3OAR100
   NADPH + H+ + 3-oxodecanoyl-acp <-> NADP + (R)-3-Hydroxydecanoyl-[acyl-carrier protein]  (cytosol)

295. ijo1366_ECOLI_198_3HAD100
   (R)-3-Hydroxydecanoyl-[acyl-carrier protein] -> H2O + tdec2eACP  (cytosol)

296. ijo1366_ECOLI_913_EAR100y
   NADPH + H+ + tdec2eACP -> NADP + Decanoyl-ACP  (cytosol)

297. ijo1366_ECOLI_1151_T2DECAI
   tdec2eACP <-> Cis-dec-3-enoyl-[acyl-carrier protein] (n-C10:1)  (cytosol)

298. ijo1366_ECOLI_1030_UHGADA
   H2O + u3aga -> Acetate + u3hga  (cytosol)

299. N8-acetylspermidine amidohydrolase (R07300)
   H2O + n8aspmd <-> Acetate + Spermidine  (cytosol)

300. N-Acetyl-4-O-acetylneuraminate 4-O-acetylhydrolase (R08600)
   H2O + N-Acetyl-4-O-acetylneuraminate <-> Acetate + acnam  (cytosol)

301. ijo1366_ECOLI_285_ACS
   ATP + CoA + Acetate -> PPi + AMP + Acetyl-CoA  (cytosol)

302. ijo1366_ECOLI_305_PTAr
   Phosphate + Acetyl-CoA <-> CoA + actp  (cytosol)

303. Acetyl-CoA acyltransferase (hexadecanoyl-CoA), (r) (ijo1366_ACACT8r)
   3-Oxooctadecanoyl-CoA + CoA <-> Acetyl-CoA + Palmitoyl-CoA  (cytosol)

304. Acetyl-CoA C-acyltransferase (hexanoyl-CoA) (r) (ijo1366_ACACT3r)
   Acetyl-CoA + hxcoa <-> CoA + 3oocoa  (cytosol)

305. 3-hydroxyacyl-CoA dehydrogenase (3-oxooctanoyl-CoA) (ijo1366_HACD3)
   NADH + H+ + 3oocoa <-> NAD + 3hocoa  (cytosol)

306. ijo1366_ECOLI_208_ECOAH3
   3hocoa <-> H2O + oc2coa  (cytosol)

307. ijo1366_ECOLI_297_GLCATr
   Acetyl-CoA + D-Glucose <-> CoA + acglc-D  (cytosol)

308. 6-Acetyl-D-glucose acetylhydrolase (R00327)
   H2O + acglc-D <-> D-Glucose + Acetate  (cytosol)

309. dATP:D-hexose 6-phosphotransferase (R01139)
   D-Glucose + dATP <-> D-glucose-6-phosphate + dadp  (cytosol)

310. ijo1366_ECOLI_784_G6PP
   H2O + D-glucose-6-phosphate -> Phosphate + D-Glucose  (cytosol)

311. D-Glucose:NAD+ 1-oxidoreductase (R00300)
   NAD + D-Glucose <-> NADH + H+ + Gluconolactone  (cytosol)

312. ijo1366_ECOLI_770_FRULYSDG
   H2O + Fructoselysine Phosphate <-> L-Lysine + D-glucose-6-phosphate  (cytosol)

313. trehalose 6-phosphate:phosphate b-D-glucosyltransferase (R05767)
   Phosphate + tre6p <-> D-glucose-6-phosphate + beta-D-Glucose 1-phosphate  (cytosol)

314. dATP:D-hexose 6-phosphotransferase (R01965)
   dATP + gam <-> dadp + gam6p  (cytosol)

315. ijo1366_ECOLI_466_DADK
   ATP + damp <-> ADP + dadp  (cytosol)

316. dATP:D-hexose 6-phosphotransferase (R02868)
   dATP + sbt-D <-> dadp + sbt6p  (cytosol)

317. dATP:D-hexose 6-phosphotransferase (R02850)
   dATP + D-Hexose <-> dadp + D-Hexose 6-phosphate  (cytosol)

318. ITP:D-hexose 6-phosphotransferase (R02867)
   ITP + sbt-D <-> IDP + sbt6p  (cytosol)

319. ijo1366_ECOLI_403_ADK4
   AMP + ITP <-> ADP + IDP  (cytosol)

320. ADP aminohydrolase (R00123)
   H2O + ADP <-> NH3 + IDP  (cytosol)

321. ijo1366_ECOLI_1103_SBTPD
   NAD + sbt6p <-> NADH + H+ + D-fructose-6-phosphate  (cytosol)

322. ijo1366_ECOLI_734_GF6PTA
   L-Glutamine + D-fructose-6-phosphate -> L-Glutamate + gam6p  (cytosol)

323. ijo1366_ECOLI_823_HSTPT
   L-Glutamate + imacp -> 2-Oxoglutarate + hisp  (cytosol)

324. ijo1366_ECOLI_373_PTRCTA
   2-Oxoglutarate + Putrescine -> L-Glutamate + 4-Aminobutanal  (cytosol)

325. ijo1366_ECOLI_501_GLU5K
   ATP + L-Glutamate -> ADP + glu5p  (cytosol)

326. ijo1366_ECOLI_827_G5SD
   NADPH + H+ + glu5p -> NADP + Phosphate + glu5sa  (cytosol)

327. ijo1366_ECOLI_372_PHETA1
   2-Oxoglutarate + L-Phenylalanine <-> L-Glutamate + phpyr  (cytosol)

328. ijo1366_ECOLI_713_TDPAGTA
   L-Glutamate + dtdp4d6dg -> 2-Oxoglutarate + dtdp4addg  (cytosol)

329. Thymine,2-oxoglutarate:oxygen oxidoreductase (7-hydroxylating) (R01412)
   O2 + 2-Oxoglutarate + thym <-> CO2 + Succinate + 5-Hydroxymethyluracil  (cytosol)

330. Succinyl-CoA:citramalate CoA-transferase (R02956)
   Succinyl-CoA + Citramalate <-> Succinate + Citramalyl-CoA  (cytosol)

331. ijo1366_ECOLI_1130_SUCDi
   Succinate + Q -> fum + QH2  (cytosol)

332. ijo1366_ECOLI_671_ADSL1r
   dcamp <-> AMP + fum  (cytosol)

333. Fumarate dependent DHORD (ijo1366_DHORDfum)
   fum + dhor-S -> Succinate + orot  (cytosol)

334. ijo1366_ECOLI_461_SUCOAS
   ATP + CoA + Succinate <-> ADP + Phosphate + Succinyl-CoA  (cytosol)

335. ijo1366_ECOLI_1052_HSST
   Succinyl-CoA + hom-L -> CoA + O-Succinyl-L-homoserine  (cytosol)

336. ijo1366_ECOLI_425_AST
   L-Arginine + Succinyl-CoA -> CoA + H+ + N2-Succinyl-L-arginine  (cytosol)

337. 2-Oxoglutarate:NADP+ 2-oxidoreductase (CoA-succinylating) (R00265)
   NADP + CoA + 2-Oxoglutarate <-> NADPH + CO2 + H+ + Succinyl-CoA  (cytosol)

338. ijo1366_ECOLI_1114_ORPT
   PPi + orot5p <-> PRPP + orot  (cytosol)

339. ijo1366_ECOLI_340_ADPT
   PRPP + Adenine -> PPi + AMP  (cytosol)

340. ijo1366_ECOLI_33_NNDPR
   2 H+ + PRPP + quln -> CO2 + PPi + Nicotinate ribonucleotide  (cytosol)

341. ijo1366_ECOLI_519_NNATr
   ATP + H+ + Nicotinate ribonucleotide <-> PPi + dnad  (cytosol)

342. ijo1366_ECOLI_554_PRPPS
   ATP + ribose-5-phosphate <-> AMP + H+ + PRPP  (cytosol)

343. ijo1366_ECOLI_548_ATPPRT
   ATP + PRPP -> PPi + prbatp  (cytosol)

344. ijo1366_ECOLI_1009_PRATPP
   H2O + prbatp -> PPi + H+ + prbamp  (cytosol)

345. ijo1366_ECOLI_1008_PRAMPC
   H2O + prbamp -> prfp  (cytosol)

346. ijo1366_ECOLI_1126_PRMICI
   prfp <-> prlp  (cytosol)

347. ijo1366_ECOLI_819_IG3PS
   L-Glutamine + prlp -> L-Glutamate + H+ + eig3p + aicar  (cytosol)

348. ijo1366_ECOLI_374_SDPTA
   2-Oxoglutarate + sl26da <-> L-Glutamate + sl2a6o  (cytosol)

349. ijo1366_ECOLI_502_GLNS
   ATP + L-Glutamate + NH3 -> ADP + Phosphate + L-Glutamine + H+  (cytosol)

350. ijo1366_ECOLI_497_CTPS2
   H2O + ATP + L-Glutamine + UTP -> ADP + Phosphate + L-Glutamate + CTP + 2 H+  (cytosol)

351. ijo1366_ECOLI_463_GLUCYS
   ATP + L-Glutamate + L-Cysteine -> ADP + Phosphate + H+ + glucys  (cytosol)

352. ijo1366_ECOLI_471_DHFS
   ATP + L-Glutamate + dhpt -> ADP + Phosphate + H+ + dhf  (cytosol)

353. ijo1366_ECOLI_824_OHPBAT
   L-Glutamate + ohpb <-> 2-Oxoglutarate + 4-(Phosphonooxy)-threonine  (cytosol)

354. ijo1366_ECOLI_371_TAUDO
   O2 + 2-Oxoglutarate + taur -> CO2 + Succinate + H+ + Sulfite + aacald  (cytosol)

355. ijo1366_ECOLI_41_SULRi
   3 NADPH + 5 H+ + Sulfite -> 3 H2O + 3 NADP + H2S  (cytosol)

356. ijo1366_ECOLI_337_CYSS
   H2S + O-Acetyl-L-serine -> Acetate + H+ + L-Cysteine  (cytosol)

357. Acetyl-CoA:citramalate CoA-transferase (R02955)
   Acetyl-CoA + Citramalate <-> Acetate + L-Citramalyl-CoA  (cytosol)

358. Acetyl-CoA:citrate CoA-transferase (R01323)
   Acetyl-CoA + Citrate <-> Acetate + (3S)-Citryl-CoA  (cytosol)

359. ECOLI_462_THZPSN
   ATP + L-Tyrosine + L-Cysteine + dxyl5p -> 4hba + H2O + CO2 + PPi + AMP + L-Alanine + H+ + 4mpetz  (cytosol)

360. ijo1366_ECOLI_382_UAMAS
   ATP + L-Alanine + uamr -> ADP + Phosphate + H+ + uama  (cytosol)

361. ijo1366_ECOLI_500_UAMAGS
   ATP + glu-D + uama -> ADP + Phosphate + H+ + uamag  (cytosol)

362. ijo1366_ECOLI_79_UAAGDS
   ATP + 26dap-M + uamag -> ADP + Phosphate + H+ + ugmd  (cytosol)

363. ijo1366_ECOLI_386_UGMDDS
   ATP + alaala + ugmd -> ADP + Phosphate + H+ + UDP-N-acetylmuramoyl-L-Ala-D-gamma-Glu-6-carboxy-L-Lys-(D-Ala)2  (cytosol)

364. ijo1366_ECOLI_1161_PAPPT3
   Undecaprenylphosphate + UDP-N-acetylmuramoyl-L-Ala-D-gamma-Glu-6-carboxy-L-Lys-(D-Ala)2 -> ump + uagmda  (cytosol)

365. ijo1366_ECOLI_1156_UAGPT3
   uacgam + uagmda -> udp + H+ + uaagmda  (cytosol)

366. 8-amino-7-oxononanoate synthase (ijo1366_AOXSr2)
   L-Alanine + Pimeloyl-[acyl-carrier protein] -> CO2 + ACP + 8aonn  (cytosol)

367. ijo1366_ECOLI_281_AMAOTr
   S-Adenosyl-L-methionine + 8aonn <-> dann + amob  (cytosol)

368. ijo1366_ECOLI_453_DBTS
   ATP + CO2 + dann -> ADP + Phosphate + 3 H+ + dtbt  (cytosol)

369. Biotin synthase (ijo1366_BTS5)
   [2Fe-2S] iron-sulfur cluster + S-Adenosyl-L-methionine + dtbt -> [2Fe-1S] desulfurated iron-sulfur cluster + L-Methionine + H+ + btn + dad-5  (cytosol)

370. ISC [2Fe-2S] regeneration (ijo1366_I2FE2SR)
   [2Fe-1S] desulfurated iron-sulfur cluster + IscS with bound sulfur + IscU scaffold protein -> 4 H+ + IscS sulfur acceptor protein + IscU with bound [2Fe-2S] cluster  (cytosol)

371. ISC Cysteine desulfuration (ijo1366_ICYSDS)
   L-Cysteine + IscS sulfur acceptor protein -> L-Alanine + IscS with bound sulfur  (cytosol)

372. ijo1366_ECOLI_385_ALAR
   L-Alanine <-> D-Alanine  (cytosol)

373. ijo1366_ECOLI_5_ALAALAr
   ATP + 2 D-Alanine <-> ADP + Phosphate + H+ + alaala  (cytosol)

374. Thiazole phosphate synthesis (ijo1366_THZPSN3)
   ATP + NADPH + H+ + dxyl5p + dhgly + IscS with bound sulfur -> 2 H2O + NADP + CO2 + PPi + AMP + 4mpetz + IscS sulfur acceptor protein  (cytosol)

375. ijo1366_ECOLI_152_TMPPP
   H+ + 4mpetz + 2mahmp -> PPi + thmmp  (cytosol)

376. ijo1366_ECOLI_564_TMPK
   ATP + thmmp -> ADP + TPP  (cytosol)

377. MoaD sulfuration (nadh, assumed) (ijo1366_MOADSUx)
   NADH + IscS with bound sulfur + MoaD Protein with bound AMP -> NAD + AMP + IscS sulfur acceptor protein + MoaD Protein with thiocarboxylate  (cytosol)

378. Molybdopterin synthase (ijo1366_MPTS)
   Cyclic pyranopterin monophosphate; C18239 + cu2 + 2 MoaD Protein with thiocarboxylate -> 5 H+ + 2 MoaD Protein with carboxylate + Molybdopterin; C05924  (cytosol)

379. Molybdopterin synthase sulfurylase (ijo1366_MPTSS)
   ATP + H+ + MoaD Protein with carboxylate -> PPi + MoaD Protein with bound AMP  (cytosol)

380. Molybdopterin adenylyltransferase (ijo1366_MPTAT)
   ATP + H+ + Molybdopterin; C05924 -> PPi + Adenylated molybdopterin  (cytosol)

381. Molybdenum cofactor synthase (ijo1366_MOCOS)
   2 H+ + Molybdate + Adenylated molybdopterin -> H2O + AMP + cu2 + Molybdenum cofactor; C18237  (cytosol)

382. Bis-molybdenum cofactor synthase (ijo1366_BMOCOS)
   Molybdenum cofactor; C18237 + Adenylated molybdopterin -> AMP + Bis-molybdenum cofactor + cu2  (cytosol)

383. Bis-molybdopterin guanine dinucleotide synthase (single GDP) (ijo1366_BMOGDS1)
   GTP + H+ + Bis-molybdenum cofactor -> PPi + Bis-molybdopterin mono-guanine dinucleotide  (cytosol)

384. Bis-molybdopterin guanine dinucleotide synthase (ijo1366_BMOGDS2)
   GTP + H+ + Bis-molybdopterin mono-guanine dinucleotide -> PPi + Bis-molybdopterin guanine dinucleotide  (cytosol)

385. Molybdopterin guanine dinucleotide synthase (ijo1366_MOGDS)
   GTP + H+ + Molybdenum cofactor; C18237 -> PPi + Molybdopterin guanine dinucleotide  (cytosol)

386. ISC [2Fe-2S] Synthesis (ijo1366_I2FE2SS)
   2 Fe2+ + fadh2 + 2 IscS with bound sulfur + IscU scaffold protein -> FAD + 6 H+ + 2 IscS sulfur acceptor protein + IscU with bound [2Fe-2S] cluster  (cytosol)

387. ISC [2Fe-2S] Transfer (ijo1366_I2FE2ST)
   4 H+ + IscU with bound [2Fe-2S] cluster -> [2Fe-2S] iron-sulfur cluster + IscU scaffold protein  (cytosol)

388. ISC [2Fe-2S] Synthesis II (ijo1366_I2FE2SS2)
   2 Fe2+ + fadh2 + 2 IscS with bound sulfur + IscU with bound [2Fe-2S] cluster -> FAD + 6 H+ + 2 IscS sulfur acceptor protein + IscU with two bound [2Fe-2S] clusters  (cytosol)

389. ISC [4Fe-4S] Reduction (ijo1366_I4FE4SR)
   2 H+ + fadh2 + IscU with two bound [2Fe-2S] clusters -> FAD + IscU with bound [4Fe-4S] cluster  (cytosol)

390. ISC [4Fe-4S] Transfer (ijo1366_I4FE4ST)
   4 H+ + IscU with bound [4Fe-4S] cluster -> [4Fe-4S] iron-sulfur cluster + IscU scaffold protein  (cytosol)

391. Iron-sulfur cluster damage (nitrous oxide, spontaneous) (ijo1366_FESD2s)
   2 [4Fe-4S] iron-sulfur cluster + 2 H+ + 2 no -> 2 [3Fe-4S] damaged iron-sulfur cluster + H2O + n2o + 2 fe3  (cytosol)

392. Iron-sulfur cluster repair (ijo1366_FESR)
   [3Fe-4S] damaged iron-sulfur cluster + Fe2+ -> [4Fe-4S] iron-sulfur cluster  (cytosol)

393. ijo1366_ECOLI_745_FE3Ri
   fadh2 + 2 fe3 -> FAD + 2 Fe2+ + 2 H+  (cytosol)

394. ijo1366_ECOLI_755_SHCHF
   Fe2+ + scl -> 3 H+ + Siroheme  (cytosol)

395. ijo1366_ECOLI_754_FCLT
   Fe2+ + ppp9 -> Heme + 2 H+  (cytosol)

396. L-Methionine racemase (R00655)
   L-Methionine <-> met-D  (cytosol)

397. ijo1366_ECOLI_526_METAT
   H2O + ATP + L-Methionine -> Phosphate + PPi + S-Adenosyl-L-methionine  (cytosol)

398. ijo1366_ECOLI_397_HCYSMT
   S-Adenosyl-L-methionine + Homocysteine -> S-Adenosyl-homocysteine + L-Methionine + H+  (cytosol)

399. S-Adenosyl-L-methionine hydrolase (R00175)
   H2O + S-Adenosyl-L-methionine <-> 5mta + hom-L  (cytosol)

400. ijo1366_ECOLI_273_MTAN
   H2O + 5mta -> Adenine + 5mtr  (cytosol)

401. ijo1366_ECOLI_339_ADD
   H2O + H+ + Adenine -> HYXN + NH3  (cytosol)

402. ijo1366_ECOLI_1060_PUNP5
   Phosphate + ins <-> HYXN + r1p  (cytosol)

403. ijo1366_ECOLI_701_PUNP6
   Phosphate + Deoxyinosine <-> HYXN + deoxyribose-1-phosphate  (cytosol)

404. ijo1366_ECOLI_145_PPM2
   deoxyribose-1-phosphate <-> deoxyribose-5-phosphate  (cytosol)

405. ijo1366_ECOLI_146_DRPA
   deoxyribose-5-phosphate -> Acetaldehyde + DL-Glyceraldehyde 3-phosphate  (cytosol)

406. D-threonine acetaldehyde-lyase (glycine-forming) (R08195)
   D-Threonine <-> Glycine + Acetaldehyde  (cytosol)

407. L-Kynurenine:glyoxylote aminotransferase (cyclizing) (R01957)
   glx + L-Kynurenine <-> Glycine + 4-(2-Aminophenyl)-2,4-dioxobutanoate  (cytosol)

408. ijo1366_ECOLI_1146_GHMT2r
   L-Serine + Tetrahydrofolate <-> H2O + Glycine + 5-10-Methylenetetrahydrofolate  (cytosol)

409. ijo1366_ECOLI_506_PRAGSr
   ATP + Glycine + 5-Phosphoribosylamine <-> ADP + Phosphate + H+ + gar  (cytosol)

410. ijo1366_ECOLI_43_GARFT
   10-Formyltetrahydrofolate + gar <-> H+ + Tetrahydrofolate + fgam  (cytosol)

411. ijo1366_ECOLI_42_AICART
   10-Formyltetrahydrofolate + aicar <-> Tetrahydrofolate + fprica  (cytosol)

412. Formate-tetrahydrofolate ligase (ijo1366_FTHFLi)
   ATP + for + Tetrahydrofolate -> ADP + Phosphate + 10-Formyltetrahydrofolate  (cytosol)

413. ijo1366_ECOLI_946_IMPC
   H2O + imp <-> fprica  (cytosol)

414. ijo1366_ECOLI_484_PRFGS
   H2O + ATP + L-Glutamine + fgam -> ADP + Phosphate + L-Glutamate + H+ + fpram  (cytosol)

415. ijo1366_ECOLI_257_LEUTAi
   L-Glutamate + 4mop -> 2-Oxoglutarate + L-Leucine  (cytosol)

416. ijo1366_ECOLI_246_ABTA
   2-Oxoglutarate + 4abut -> L-Glutamate + 4-Oxobutanoate  (cytosol)

417. ijo1366_ECOLI_970_SSALx
   H2O + NAD + 4-Oxobutanoate -> NADH + Succinate + 2 H+  (cytosol)

418. ijo1366_ECOLI_974_SSALy
   H2O + NADP + 4-Oxobutanoate -> NADPH + Succinate + 2 H+  (cytosol)

419. ijo1366_ECOLI_1057_ICDHyr
   NADP + icit <-> NADPH + CO2 + 2-Oxoglutarate  (cytosol)

420. ijo1366_ECOLI_488_PRAIS
   ATP + fpram -> ADP + Phosphate + 2 H+ + air  (cytosol)

421. ijo1366_ECOLI_364_AMPMS2
   H2O + NAD + air -> NADH + 2 for + 3 H+ + 4ampm  (cytosol)

422. ijo1366_ECOLI_251_PMPK
   ATP + 4ampm -> ADP + 2mahmp  (cytosol)

423. ijo1366_ECOLI_1096_MTHFD
   NADP + 5-10-Methylenetetrahydrofolate <-> NADPH + methf  (cytosol)

424. ijo1366_ECOLI_721_TMDS
   5-10-Methylenetetrahydrofolate + dump -> dtmp + dhf  (cytosol)

425. ijo1366_ECOLI_476_DTMPK
   ATP + dtmp <-> ADP + dTDP  (cytosol)

426. ijo1366_ECOLI_475_NDPK4
   ATP + dTDP <-> ADP + TTP  (cytosol)

427. ijo1366_ECOLI_32_MTHFR2
   NADH + 2 H+ + 5-10-Methylenetetrahydrofolate -> NAD + 5mthf  (cytosol)

428. ijo1366_ECOLI_274_METS
   Homocysteine + 5mthf -> L-Methionine + H+ + Tetrahydrofolate  (cytosol)

429. ijo1366_ECOLI_289_ACALD
   NAD + CoA + Acetaldehyde <-> NADH + Acetyl-CoA + H+  (cytosol)

430. Acetyl-CoA C-acyltransferase (octanoyl-CoA) (r) (ijo1366_ACACT4r)
   Acetyl-CoA + occoa <-> CoA + 3odcoa  (cytosol)

431. ijo1366_ECOLI_303_HXCT
   Acetyl-CoA + hxa -> Acetate + hxcoa  (cytosol)

432. ijo1366_ECOLI_296_G1PACT
   Acetyl-CoA + gam1p -> CoA + H+ + acgam1p  (cytosol)

433. ijo1366_ECOLI_314_UAGDP
   UTP + H+ + acgam1p -> PPi + uacgam  (cytosol)

434. ijo1366_ECOLI_1119_UAGCVT
   uacgam + Phosphoenolpyruvate -> Phosphate + uaccg  (cytosol)

435. ijo1366_ECOLI_299_MALS
   H2O + Acetyl-CoA + glx -> CoA + H+ + L-Malate  (cytosol)

436. ijo1366_ECOLI_1080_ME2
   NADP + L-Malate -> NADPH + CO2 + Pyruvate  (cytosol)

437. ijo1366_ECOLI_1064_LDH_D
   NAD + lac-D <-> NADH + Pyruvate + H+  (cytosol)

438. ijo1366_ECOLI_1081_MDH2
   L-Malate + Q -> Oxaloacetate + QH2  (cytosol)

439. Oxaloacetate keto-enol-isomerase (R00363)
   Oxaloacetate <-> enol-Oxaloacetate  (cytosol)

440. ijo1366_ECOLI_921_OAADC
   Oxaloacetate + H+ -> CO2 + Pyruvate  (cytosol)

441. L-Aspartate:phenylpyruvate aminotransferase (R00695)
   L-Aspartate + phpyr <-> Oxaloacetate + L-Phenylalanine  (cytosol)

442. ijo1366_ECOLI_219_IPPS
   H2O + Acetyl-CoA + 3mob -> CoA + H+ + 3c3hmp  (cytosol)

443. ijo1366_ECOLI_150_IPPMIb
   H2O + 2ippm <-> 3c3hmp  (cytosol)

444. ijo1366_ECOLI_307_SERAT
   Acetyl-CoA + L-Serine <-> CoA + O-Acetyl-L-serine  (cytosol)

445. ijo1366_ECOLI_294_BUTCT
   Acetyl-CoA + but -> Acetate + btcoa  (cytosol)

446. 2-Methylpropanoyl-CoA CoA-carbonylmutase (R01181)
   Isobutyryl-CoA <-> btcoa  (cytosol)

447. ijo1366_ECOLI_308_SPMDAT2
   Acetyl-CoA + Spermidine -> CoA + H+ + n8aspmd  (cytosol)

448. ijo1366_ECOLI_689_TPI
   Glycerone-phosphate <-> DL-Glyceraldehyde 3-phosphate  (cytosol)

449. ijo1366_ECOLI_777_GAPD
   NAD + Phosphate + DL-Glyceraldehyde 3-phosphate <-> NADH + H+ + 1,3-Bisphospho-D-glycerate  (cytosol)

450. ijo1366_ECOLI_241_PGK
   ATP + 3pg <-> ADP + 1,3-Bisphospho-D-glycerate  (cytosol)

451. ijo1366_ECOLI_1131_PPM
   r1p <-> ribose-5-phosphate  (cytosol)

452. ijo1366_ECOLI_1133_RPI
   ribose-5-phosphate <-> ru5p-D  (cytosol)

453. ijo1366_ECOLI_1139_RPE
   ru5p-D <-> D-Xylulose5-phosphate  (cytosol)

454. ijo1366_ECOLI_1138_A5PISO
   ru5p-D <-> ara5p  (cytosol)

455. ijo1366_ECOLI_419_KDOPS
   H2O + Phosphoenolpyruvate + ara5p -> Phosphate + kdo8p  (cytosol)

456. ijo1366_ECOLI_950_KDOPP
   H2O + kdo8p -> Phosphate + KDO  (cytosol)

457. ijo1366_ECOLI_650_KDOCT2
   CTP + KDO -> PPi + ckdo  (cytosol)

458. ijo1366_ECOLI_1137_DB4PS
   ru5p-D -> for + H+ + db4p  (cytosol)

459. ijo1366_ECOLI_261_RBFSa
   4r5au + db4p -> 2 H2O + Phosphate + dmlz  (cytosol)

460. ijo1366_ECOLI_19_RBFSb
   2 dmlz -> Riboflavin + 4r5au  (cytosol)

461. ijo1366_ECOLI_1051_HSDy
   NADP + hom-L <-> NADPH + H+ + aspsa  (cytosol)

462. ijo1366_ECOLI_444_ASAD
   NADP + Phosphate + aspsa <-> NADPH + H+ + 4-Phospho-L-aspartate  (cytosol)

463. Tyrosine lyase (ijo1366_TYRL)
   NADPH + S-Adenosyl-L-methionine + L-Tyrosine -> NADP + L-Methionine + H+ + 4crsol + dad-5 + dhgly  (cytosol)

464. 4-Cresol,NADPH:oxogen oxidoreductase (2-hydroxylating) (R03568)
   NADPH + O2 + H+ + 4crsol <-> H2O + NADP + 4-Methylcatechol  (cytosol)

465. ijo1366_ECOLI_663_5DOAN
   H2O + dad-5 -> 5'-deoxyribose + Adenine  (cytosol)

466. ijo1366_ECOLI_259_PPNCL2
   CTP + L-Cysteine + 4-phosphopantothenate -> PPi + CMP + H+ + (R)-4'-Phosphopantothenoyl-L-cysteine  (cytosol)

467. ijo1366_ECOLI_260_PPCDC
   H+ + (R)-4'-Phosphopantothenoyl-L-cysteine -> CO2 + pan4p  (cytosol)

468. L-homocysteine hydrogen-sulfide-lyase (R08633)
   Homocysteine <-> H2S + 2-Aminobut-2-enoate  (cytosol)

469. ijo1366_ECOLI_1044_H2SO
   2 O2 + H2S -> Sulfate + 2 H+  (cytosol)